NP_bin_45_pep (JianfengLiu1/Biohydrogen_GEMs_iMeta): genome-scale metabolic model of an organism or community that the file does not name
File NP_bin_45_pep.xml in the GitHub repository JianfengLiu1/Biohydrogen_GEMs_iMeta.

The model has 1036 reactions, 746 metabolites and 449 genes. Metabolites by compartment: cytosol 567, extracellular space 117, periplasm 62.
The model file names no subsystems; reactions are grouped by the subsystem or pathway that their identifiers have in BiGG, VMH, KEGG or MetaCyc, so a group may be only a fragment of its pathway.

Subsystems (reactions, genes):
- Reactions with no subsystem: 125, 4
- Nucleotide Salvage Pathway: 75, 35
- Transport: 62, 47
- PHAs Metabolism: 58, 3
- Cofactor and Prosthetic Group Biosynthesis: 54, 46
- Alternate Carbon Metabolism: 44, 28
- Cell Envelope Biosynthesis: 39, 18
- Membrane Lipid Metabolism: 35, 2
- Transport, Inner Membrane: 32, 28
- Arginine and proline metabolism: 25, 21
- Transport, Outer Membrane Porin: 25, 1
- Fatty Acid Metabolism: 23, 6
- Purine and Pyrimidine Biosynthesis: 22, 22
- Inorganic Ion Transport and Metabolism: 21, 16
- Oxidative Phosphorylation: 20, 34
- Valine, leucine, and isoleucine metabolism: 16, 12
- Tyrosine, Tryptophan, and Phenylalanine Metabolism: 16, 15
- Transport, extracellular: 15, 10
- Murein Recycling: 15, 2
- Glycolysis / Gluconeogenesis: 15, 21
- Threonine and Lysine Metabolism: 15, 15
- Methionine Metabolism: 14, 10
- Citric Acid Cycle: 13, 15
- Pyruvate metabolism: 11, 11
- Glycine and Serine Metabolism: 11, 8
- Transport, Outer Membrane: 11, 0
- ATP-driven transport: 10, 3
- Folate Metabolism: 10, 7
- Histidine metabolism: 9, 10
- Pentose phosphate pathway: 9, 10
- Polyprenyl Metabolism: 8, 3
- Starch and sucrose metabolism: 7, 5
- Fatty acid activation: 7, 2
- Amino Acid Metabolism: 6, 6
- Glutamate metabolism: 6, 8
- Cysteine Metabolism: 5, 8
- Alanine and Aspartate Metabolism: 5, 6
- Carbohydrates and related molecules: 5, 4
- Glyoxylate and dicarboxylate metabolism: 5, 5
- Xylan Metabolism: 5, 3
- Nucleotide Metabolism: 4, 2
- Redox Metabolism: 4, 9
- Methylglyoxal Metabolism: 4, 4
- Nitrogen metabolism: 4, 4
- Glyoxylate Metabolism: 3, 2
- Exchange and demand reactions: 3, 0
- TCA cycle: 3, 2
- Glycerolipid metabolism: 3, 4
- Alternate Carbon and Nitrogen source, Amines and Polyamines Metabolism: 3, 1
- Fatty Acid Degradation: 3, 4
- Oxidoreduction of electron transfer metabolites: 3, 3
- Iron uptake and metabolism: 3, 2
- Amino acids and related molecules: 3, 2
- Fatty acid synthesis: 3, 1
- Murein Biosynthesis: 3, 4
- Inositol phosphate metabolism: 3, 1
- NAD Metabolism: 3, 2
- Cofactor and Prosthetic Group Metabolism: 3, 3
- Transport, ABC system: 2, 0
- Riboflavin metabolism: 2, 2
- Fructose and mannose metabolism: 2, 2
- Phosphate and sulfur: 2, 0
- Purine metabolism: 2, 1
- Lipid Metabolism: 2, 0
- Glucan Metabolism: 2, 1
- Photorespiration/Glyoxylate Degredation: 2, 1
- Amino acid metabolism: Valine, Leucine and Isoleucine biosynthesis: 2, 1
- Biomass and maintenance functions: 2, 2
- Gluconeogenesis: 2, 3
- Cell Wall/Membrane/Envelope Metabolism: 2, 1
- 1 2 Propanediol Catabolism: 1, 0
- Urea cycle and metabolism of amino groups: 1, 0
- Propanoate metabolism: 1, 1
- Alternate Carbon, Butanediol Metabolism: 1, 1
- Nucleotides and nucleic acids: 1, 0
- Amino acid metabolism: Cysteine and Methionine metabolism: 1, 0
- Ubiquinone Biosynthesis: 1, 1
- Phenylalanine, tyrosine and tryptophan biosynthesis: 1, 0
- beta-Alanine metabolism: 1, 0
- Cellulose Metabolism: 1, 1
- Secondary transporters: 1, 0
- Aromatic Compounds Degradation, Phenylacetyl CoA Catabolom: 1, 0
- Pyrimidine metabolism: 1, 1
- One carbon pool by folate: 1, 0
- Folate biosynthesis: 1, 0
- Energy Metabolism: 1, 1
- Membrane bioenergetics: 1, 0
- Respiratory chain: 1, 0
- Cholesterol metabolism: 1, 1
- Glycerophospholipid metabolism: 1, 1
- Galactose metabolism: 1, 1
- Alternate Carbon, Ascorbate and Aldarate Metabolism: 1, 0
- Glutathione metabolism: 1, 1
- Hydrogen production: 1, 1
- Butanoate metabolism: 1, 2
- Central Metabolism: 1, 1
- Lipids: 1, 1
- Fatty acid elongation: 1, 1
- Laminarine Metabolism: 1, 1
- Cysteine and methionine metabolism: 1, 0
- Inositol Metabolism: 1, 0
- Nicotinate and nicotinamide metabolism: 1, 1
- Other: 1, 0
- Glycine, serine and threonine metabolism: 1, 1
- Valine, leucine and isoleucine degradation: 1, 2
- Transport, solvent extrusion: 1, 1
- Glyoxylate Biosynthesis: 1, 0
- Pantothenate and CoA biosynthesis: 1, 0
- Anaplerotic Reactions: 1, 1
- CoA Biosynthesis: 1, 1
- Translation: 1, 0
- Transport of unknown mechanism: 1, 0
- Thiamine metabolism: 1, 1
- Tryptophan metabolism: 1, 1
- Peptidoglycan Metabolism: 1, 1

Biomass reaction Biomass reaction: 0.000223 10-Formyltetrahydrofolate + 0.513689 L-Alanine + 0.000223 S-Adenosyl-L-methionine + 0.295792 L-Arginine + 0.241055 L-Asparagine + 0.241055 L-Aspartate + 54.1248 ATP + 0.005205 Calcium + 0.005205 Chloride + 0.000576 Coenzyme A + 0.0001 Co2+ + 0.133508 CTP + 0.000709 Copper + 0.09158 L-Cysteine + 0.026166 DATP + 0.027017 DCTP + 0.027017 DGTP + 0.026166 DTTP + 0.000223 Flavin adenine dinucleotide oxidized + 0.006715 Fe2+ + 0.007808 Iron (Fe3+) + 0.26316 L-Glutamine + 0.26316 L-Glutamate + 0.612638 Glycine + 0.215096 GTP + 48.6015 H2O + 0.094738 L-Histidine + 0.290529 L-Isoleucine + 0.195193 Potassium + 0.450531 L-Leucine + 0.343161 L-Lysine + 0.153686 L-Methionine + 0.008675 Magnesium + 0.000223 5,10-Methylenetetrahydrofolate + 0.000691 Manganese + 0.0001 Menaquinol 8 + 0.001831 Nicotinamide adenine dinucleotide + 0.000447 Nicotinamide adenine dinucleotide phosphate + 0.185265 L-Phenylalanine + 0.221055 L-Proline + 0.000223 Pyridoxal 5'-phosphate + 0.000223 Riboflavin C17H20N4O6 + 0.215792 L-Serine + 0.004338 Sulfate + 0.000223 5,6,7,8-Tetrahydrofolate + 0.000223 Thiamine diphosphate + 0.253687 L-Threonine + 0.056843 L-Tryptophan + 0.137896 L-Tyrosine + 0.1 Undecaprenyl-diphospho-N-acetylmuramoyl-(N-acetylglucosamine)-L-ala-D-glu-meso-2,6-diaminopimeloyl-D-ala-D-ala + 0.144104 UTP + 0.423162 L-Valine + 0.000341 Zinc => 53.95 ADP + 53.95 H+ + 53.9457 Phosphate + 0.773903 Diphosphate